Nitrogen cycle - Pseudomonas monsensis
KEGG pathway pmoe01310
Organism: Pseudomonas monsensis (Prokaryotes > Bacteria > other Gammaproteobacteria > Pseudomonas)
Genes are placed on KEGG's reference pathway by orthology. The organism may not use every step.
Class: Pathway map

## Assimilatory nitrate reduction, nitrate => ammonia (module M00531, complete in this genome)
1) Nitrate => Nitrite. Nitrite + Acceptor + H2O <=> Nitrate + Reduced acceptor (R00798, EC 1.7.99.-). Catalysed by assimilatory nitrate reductase catalytic subunit: HV782_010085.
2) Nitrite => Ammonia. Ammonia + 3 NAD+ + 2 H2O <=> Nitrite + 3 NADH + 3 H+ (R00787, EC 1.7.1.4). Catalysed by nitrite reductase [NAD(P)H] small subunit: nirD (HV782_010090); nitrite reductase [NAD(P)H] large subunit: nirB (HV782_010095). Alternatively: Ammonia + 3 NADP+ + 2 H2O <=> Nitrite + 3 NADPH + 3 H+ (R00789, EC 1.7.1.4). Catalysed by nitrite reductase [NAD(P)H] small subunit: nirD; nitrite reductase [NAD(P)H] large subunit: nirB.

## Modules complete in this genome
  Assimilatory nitrate reduction, nitrate => ammonia (M00531)
